Cardiolipin Biosynthesis CL(16:0/20:5(5Z,8Z,11Z,14Z,17Z)/22:5(7Z,10Z,13Z,16Z,19Z)/22:5(7Z,10Z,13Z,16Z,19Z)) (SMP0282060)

Organism: Mus musculus
Category: Metabolite Pathway / Metabolic

Reactions among these elements:
1. Dihydroxyacetone phosphate + NADH => Glycerol 3-phosphate + NAD; catalysed by Glycerol-3-phosphate dehydrogenase [NAD(+)], cytoplasmic (Gpd1)
2. CDP-DG(16:0/20:5(5Z,8Z,11Z,14Z,17Z)) + Glycerol 3-phosphate => PGP(16:0/20:5(5Z,8Z,11Z,14Z,17Z)) + Cytidine monophosphate; catalysed by CDP-diacylglycerol--glycerol-3-phosphate 3-phosphatidyltransferase, mitochondrial
3. LysoPA(16:0/0:0) + Eicosapentaenoyl-CoA => Coenzyme A + PA(16:0/20:5(5Z,8Z,11Z,14Z,17Z)); catalysed by 1-Acyl-sn-glycerol-3-phosphate acyltransferase epsilon

Proteins:
Glycerol-3-phosphate dehydrogenase [NAD(+)], cytoplasmic (Gpd1, P13707); Glycerol-3-phosphate dehydrogenase [NAD(+)], cytoplasmic (Gpd1, Q5DTS5); 1-Acyl-sn-glycerol-3-phosphate acyltransferase epsilon (Agpat5, Q9D1E8); 1-acyl-sn-glycerol-3-phosphate acyltransferase epsilon (Agpat5, Q8CGN6); Phosphatidate cytidylyltransferase 2 (Cds2, Q99L43); Phosphatidate cytidylyltransferase 2 (Cds2, Q6NSU1); CDP-diacylglycerol--glycerol-3-phosphate 3-phosphatidyltransferase, mitochondrial (Pgs1, Q8BHF7); CDP-diacylglycerol--glycerol-3-phosphate 3-phosphatidyltransferase, mitochondrial (Pgs1, Q8R4R7); Phosphatidylglycerophosphatase and protein-tyrosine phosphatase 1 (Ptpmt1, Q66GT5); Phosphatidylglycerophosphatase and protein-tyrosine phosphatase 1 (Ptpmt1, Q9D622); Glycerol-3-phosphate acyltransferase; Cardiolipin synthase

Genes in the diagram:
Gpam, Crls1

Metabolites:
CDP-DG(16:0/20:5(5Z,8Z,11Z,14Z,17Z)); CDP-DG(22:5(7Z,10Z,13Z,16Z,19Z)/22:5(7Z,10Z,13Z,16Z,19Z)); Coenzyme A; Cytidine monophosphate; Cytidine triphosphate; Dihydroxyacetone phosphate; Eicosapentaenoyl-CoA; Glycerol 3-phosphate; Hydrogen Ion; LysoPA(16:0/0:0); NAD; NADH; PA(16:0/20:5(5Z,8Z,11Z,14Z,17Z)); PG(16:0/16:0); PGP(16:0/20:5(5Z,8Z,11Z,14Z,17Z)); Phosphate; Pyrophosphate; Water

Description:
Cardiolipin (CL) is an important component of the inner mitochondrial membrane where it constitutes about 20% of the total lipid composition. It is essential for the optimal function of numerous enzymes that are involved in mitochondrial energy metabolism (Wikipedia). Cardiolipin biosynthesis occurs mainly in the mitochondria, but there also exists an alternative synthesis route for CDP-diacylglycerol that takes place in the endoplasmic reticulum. This second route may supplement this pathway. All membrane-localized enzymes are coloured dark green in the image. First, dihydroxyacetone phosphate (or glycerone phosphate) from glycolysis is used by the cytosolic enzyme glycerol-3-phosphate dehydrogenase [NAD(+)] to synthesize sn-glycerol 3-phosphate. Second, the mitochondrial outer membrane enzyme glycerol-3-phosphate acyltransferase esterifies an acyl-group to the sn-1 position of sn-glycerol 3-phosphate to form 1-acyl-sn-glycerol 3-phosphate (lysophosphatidic acid or LPA). Third, the enzyme 1-acyl-sn-glycerol-3-phosphate acyltransferase converts LPA into phosphatidic acid (PA or 1,2-diacyl-sn-glycerol 3-phosphate) by esterifying an acyl-group to the sn-2 position of the glycerol backbone. PA is then transferred to the inner mitochondrial membrane to continue cardiolipin synthesis. Fourth, magnesium-dependent phosphatidate cytidylyltransferase catalyzes the conversion of PA into CDP-diacylglycerol. Fifth, CDP-diacylglycerol--glycerol-3-phosphate 3-phosphatidyltransferase synthesizes phosphatidylglycerophosphate (PGP). Sixth, phosphatidylglycerophosphatase and protein-tyrosine phosphatase dephosphorylates PGP to form phosphatidylglycerol (PG). Last, cardiolipin synthase catalyzes the synthesis of cardiolipin by transferring a phosphatidyl group from a second CDP-diacylglycerol to PG. It requires a divalent metal cation cofactor.

References:
PMID 3027100, PMID 3755721, PMID 3015943, PMID 1721057, PMID 16682971, PMID 16141072